Cardiolipin Biosynthesis CL(a-13:0/15:0/i-15:0/19:0) (SMP0678913)

Organism: Rattus norvegicus
Category: Metabolite Pathway / Metabolic
Propagated by homology from SMP0232181

Summary:
Cardiolipin (CL) is an important component of the inner mitochondrial membrane where it constitutes about 20% of the total lipid composition. It is essential for the optimal function of numerous enzymes that are involved in mitochondrial energy metabolism (Wikipedia). Cardiolipin biosynthesis occurs mainly in the mitochondria, but there also exists an alternative synthesis route for CDP-diacylglycerol that takes place in the endoplasmic reticulum. This second route may supplement this pathway. All membrane-localized enzymes are coloured dark green in the image. First, dihydroxyacetone phosphate (or glycerone phosphate) from glycolysis is used by the cytosolic enzyme glycerol-3-phosphate dehydrogenase [NAD(+)] to synthesize sn-glycerol 3-phosphate. Second, the mitochondrial outer membrane enzyme glycerol-3-phosphate acyltransferase esterifies an acyl-group to the sn-1 position of sn-glycerol 3-phosphate to form 1-acyl-sn-glycerol 3-phosphate (lysophosphatidic acid or LPA). Third, the enzyme 1-acyl-sn-glycerol-3-phosphate acyltransferase converts LPA into phosphatidic acid (PA or 1,2-diacyl-sn-glycerol 3-phosphate) by esterifying an acyl-group to the sn-2 position of the glycerol backbone. PA is then transferred to the inner mitochondrial membrane to continue cardiolipin synthesis. Fourth, magnesium-dependent phosphatidate cytidylyltransferase catalyzes the conversion of PA into CDP-diacylglycerol. Fifth, CDP-diacylglycerol--glycerol-3-phosphate 3-phosphatidyltransferase synthesizes phosphatidylglycerophosphate (PGP). Sixth, phosphatidylglycerophosphatase and protein-tyrosine phosphatase dephosphorylates PGP to form phosphatidylglycerol (PG). Last, cardiolipin synthase catalyzes the synthesis of cardiolipin by transferring a phosphatidyl group from a second CDP-diacylglycerol to PG. It requires a divalent metal cation cofactor.

References:
PMID 15057822, PMID 22673903, PMID 15489334, PMID 15632090